Model Exported from COBRA Toolbox (emilpaulitz/PCM): MetaCyc:chorismate biosynthesis from 3-dehydroquinate
Organism: Arabidopsis thaliana
5 reactions and 5 genes.

1. 3-dehydroquinate hydro-lyase, EC 4.2.1.10
   3-Dehydroquinate <-> H2O, water + 3-Dehydroshikimate  (chloroplast)

2. shikimate:NADP+ 3-oxidoreductase, EC 1.1.1.25, 1.1.1.282
   Nicotinamide adenine dinucleotide phosphate - reduced + H+, proton + 3-Dehydroshikimate -> Nicotinamide adenine dinucleotide phosphate + Shikimate  (chloroplast)

3. SA kinase, EC 2.7.1.71
   Adenosine 5-triphosphate + Shikimate -> Adenosine 5-diphosphate + H+, proton + Shikimate 3-phosphate  (chloroplast)
   Genes: LOC110911488

4. phosphoenolpyruvate:3-phosphoshikimate 5-O-(1-carboxyvinyl)-transferase, EC 2.5.1.19
   Phosphoenolpyruvate + Shikimate 3-phosphate <-> Orthophosphate + 5-Enolpyruvyl-shikimate-3-phosphate  (chloroplast)
   Genes: LOC110917211 or lcl_NC_035448.2_prot_XP_022017499.1_3562

5. 5-O-(1-Carboxyvinyl)-3-phosphoshikimate phosphate-lyase (chorismate-forming), EC 4.2.3.5
   5-Enolpyruvyl-shikimate-3-phosphate -> Orthophosphate + Chorismate  (chloroplast)
   Genes: LOC110877928 or LOC110913018

Genes: LOC110877928, LOC110913018, LOC110917211, lcl_NC_035448.2_prot_XP_022017499.1_3562, LOC110911488